Pathway: Biosynthesis of various plant secondary metabolites - Burkholderia sp. CCGE1001
KEGG pathway bug00999
Organism: Burkholderia sp. CCGE1001 (Prokaryotes > Bacteria > Betaproteobacteria > Burkholderia)
Projected from a reference pathway through KEGG orthologs, so not all of it need apply to this organism.
Class: Metabolism > Biosynthesis of other secondary metabolites

Reactions:
  L-Methionine => S-Adenosyl-L-methionine. Orthophosphate + Diphosphate + S-Adenosyl-L-methionine <=> ATP + L-Methionine + H2O (R00177, EC 2.5.1.6). Catalysed by S-adenosylmethionine synthetase: BC1001_0093.
  3-Dehydroshikimate => 3,5-Dehydroshikimate. 3-Dehydroshikimate + NADP+ <=> 3,5-Dehydroshikimate + NADPH + H+ (R12885, EC 1.1.1.25). Catalysed by shikimate dehydrogenase: BC1001_3058, BC1001_3873, aroE (BC1001_PA6182).
